One subsystem of Path2Models BMID000000141424, a genome-scale metabolic model of Stigmatella aurantiaca (strain DW4/3-1): 4 reactions and 7 genes.
The model assigns no subsystems; reactions are grouped by the KEGG pathway of their KEGG reaction, so a group may be only a fragment of its pathway. Arrows are two-way because the pipeline did not curate directions.

1. L-ribulose-5-phosphate 4-epimerase, EC 5.1.3.4
   D-xylulose 5-phosphate(2-) <=> L-ribulose 5-phosphate(2-)  (intracellular)
   Genes: STAUR_1915 or MetaCyc_GCZI_1915_MONOMER

2. 2,5-dioxopentanoate:NADP+ 5-oxidoreductase, EC 1.2.1.-, 1.2.1.26, 1.2.1.3
   H2O + NADP(+) + 2,5-dioxopentanoate <=> 2 H(+) + 2-oxoglutarate + NADPH  (intracellular)
   Genes: STAUR_2162 or STAUR_7780 or STAUR_7781

3. UDP-glucose:NAD+ 6-oxidoreductase, EC 1.1.1.22
   H2O + UDP-D-glucose(2-) + 2 NAD(+) <=> 3 H(+) + 2 NADH(2-) + UDP-alpha-D-glucuronate(3-)  (intracellular)
   Genes: STAUR_1601 or MetaCyc_GCZI_1601_MONOMER

4. D-Glucuronolactone:NAD+ oxidoreductase, EC 1.2.1.3
   3 H(+) + NADH(2-) + D-glucarate <=> D-glucurono-6,3-lactone + 2 H2O + NAD(+)  (intracellular)
   Genes: STAUR_2162 or STAUR_7780 or STAUR_7781

Subsystem: Ascorbate and aldarate metabolism